Reactions with no subsystem in Lactiplantibacillus plantarum (part 2 of 2)
Subsystem of Lactobacillus plantarum strain Nizo3893 (Tjmoutinho/Lactobacillus), a genome-scale metabolic model of Lactiplantibacillus plantarum. It holds 281 reactions and 253 genes.

- NADPH + H+ + 12-methyl-3-oxo-tetra-decanoyl-ACP -> NADP + 12-methyl-3-hydroxy-tetra-decanoyl-ACP in the cytosol. 12-methyl-3-oxo-tetra-decanoyl-ACP:NADP+ oxidoreductase (EC 1.1.1.0), no gene assigned.
- 12-methyl-3-hydroxy-tetra-decanoyl-ACP -> H2O + 12-methyl-trans-tetra-dec-2-enoyl-ACP in the cytosol. 12-methyl-3-hydroxy-tetra-decanoyl-ACP hydro-lyase (EC 4.2.1.0), no gene assigned.
- NADH + H+ + 12-methyl-trans-tetra-dec-2-enoyl-ACP -> NAD + 12-methyl-tetra-decanoyl-ACP in the cytosol. 12-methyl-trans-tetra-dec-2-enoyl-ACP:NAD+ oxidoreductase (A-specific) (EC 1.3.1.0), encoded by 1590_._224_._peg_._1320.
- Malonyl-acyl-carrierprotein- + 12-methyl-tetra-decanoyl-ACP -> CO2 + ACP + 14-methyl-3-oxo-hexa-decanoyl-ACP in the cytosol. 12-methyl-tetra-decanoyl-ACP:malonyl-[acyl-carrier-protein] C-acyltransferase (decarboxylating) (EC 2.3.1.0), encoded by (1590_._224_._peg_._1133 or 1590_._224_._peg_._1310) and 1590_._224_._peg_._1314.
- NADPH + H+ + 14-methyl-3-oxo-hexa-decanoyl-ACP -> NADP + 14-methyl-3-hydroxy-hexa-decanoyl-ACP in the cytosol. 14-methyl-3-oxo-hexa-decanoyl-ACP:NADP+ oxidoreductase (EC 1.1.1.0), no gene assigned.
- 14-methyl-3-hydroxy-hexa-decanoyl-ACP -> H2O + 14-methyl-trans-hexa-dec-2-enoyl-ACP in the cytosol. 14-methyl-3-hydroxy-hexa-decanoyl-ACP hydro-lyase (EC 4.2.1.0), no gene assigned.
- NADH + H+ + 14-methyl-trans-hexa-dec-2-enoyl-ACP -> NAD + 14-methyl-hexa-decanoyl-ACP in the cytosol. 14-methyl-trans-hexa-dec-2-enoyl-ACP:NAD+ oxidoreductase (A-specific) (EC 1.3.1.0), encoded by 1590_._224_._peg_._1320.
- -> DNA replication in the cytosol. DNA replication, encoded by 1590_._224_._peg_._1260 and 1590_._224_._peg_._1276 and 1590_._224_._peg_._164 and 1590_._224_._peg_._2414 and 1590_._224_._peg_._312 and 1590_._224_._peg_._392 and 1590_._224_._peg_._399 and 1590_._224_._peg_._400 and 1590_._224_._peg_._409 and 1590_._224_._peg_._434 and 1590_._224_._peg_._441 and 1590_._224_._peg_._442 and 1590_._224_._peg_._587 and 1590_._224_._peg_._588 and 1590_._224_._peg_._591 and 1590_._224_._peg_._592 and 1590_._224_._peg_._594 and 1590_._224_._peg_._702 and 1590_._224_._peg_._708.
- ATP + Guanidinoethyl methyl phosphate <-> ADP + H+ + N'-Phosphoguanidinoethyl methyl phosphate in the cytosol. ATP:guanidinoethyyl-methyl-phosphate phosphotransferase (EC 2.7.3.7), encoded by 1590_._224_._peg_._2837.
- ATP + H+ + ribose-5-phosphate <-> ADP + Ribose 1,5-bisphosphate in the cytosol. ATP:D-ribose-5-phosphate 1-phosphotransferase (EC 2.7.1.18), encoded by 1590_._224_._peg_._2654.
- 24 UDP-glucose + Isopentadecanoyllipoteichoic acid (n=24), linked, unsubstituted <-> 24 UDP + Isopentadecanoyllipoteichoic acid (n=24), linked, glucose substituted in the cytosol. isopentadecanoyl-lipoteichoic acid synthesis (n=24), linked, glucose substituted (EC 2.4.1.52), encoded by 1590_._224_._peg_._959 or 1590_._224_._peg_._965 or 1590_._224_._peg_._966 or 1590_._224_._peg_._967.
- CTP + 1,2-diisohexadecanoyl-sn-glycerol 3-phosphate <-> PPi + H+ + CDP-1,2-diisohexadecanoylglycerol in the cytosol. isohexadecanoyl-phosphatidate cytidylyltransferase (EC 2.7.7.41), encoded by 1590_._224_._peg_._95.
- CMP-N-acetylneuraminate + GT1a <-> CMP + H+ + GQ1 in the cytosol. rxn03463 (EC 2.4.99.8), encoded by 1590_._224_._peg_._1248.
- H2O + LACT <-> D-Glucose + Galactose in the cytosol. Lactose galactohydrolase (EC 3.2.1.108, 3.2.1.23), encoded by (1590_._224_._peg_._3400 or 1590_._224_._peg_._645 or 1590_._224_._peg_._646 or 1590_._224_._peg_._647) or (1590_._224_._peg_._2526 or 1590_._224_._peg_._3104) or (1590_._224_._peg_._3399 or 1590_._224_._peg_._349 or 1590_._224_._peg_._651) or (1590_._224_._peg_._2526 or 1590_._224_._peg_._3104).
- H2O + Maltopentaose <-> D-Glucose + Maltotetraose in the cytosol. Maltodextrin glucosidase (maltopentaose), encoded by 1590_._224_._peg_._1982 or 1590_._224_._peg_._1997 or 1590_._224_._peg_._2000.
- H2O + Maltohexaose <-> D-Glucose + Maltopentaose in the cytosol. Maltodextrin glucosidase (maltohexaose), encoded by 1590_._224_._peg_._1982 or 1590_._224_._peg_._1997 or 1590_._224_._peg_._2000.
- H2O + Maltotetraose <-> D-Glucose + Amylotriose in the cytosol. Maltodextrin glucosidase (maltotetraose), encoded by 1590_._224_._peg_._1982 or 1590_._224_._peg_._1997 or 1590_._224_._peg_._2000.
- D-Glucose <-> D-Fructose in the cytosol. D-glucose aldose-ketose-isomerase (EC 5.3.1.5), encoded by 1590_._224_._peg_._2087.
- ATP + D-Fructose <-> ADP + H+ + D-fructose-6-phosphate in the cytosol. ATP:D-fructose 6-phosphotransferase (EC 2.7.1.1, 2.7.1.4), encoded by 1590_._224_._peg_._1992.
- ITP + D-fructose-6-phosphate <-> H+ + IDP + D-fructose-1,6-bisphosphate in the cytosol. ITP:D-fructose-6-phosphate 1-phosphotransferase (EC 2.7.1.11), encoded by 1590_._224_._peg_._1660 or 1590_._224_._peg_._983.
- UTP + D-fructose-6-phosphate <-> UDP + H+ + D-fructose-1,6-bisphosphate in the cytosol. UTP:D-fructose-6-phosphate 1-phosphotransferase (EC 2.7.1.11), encoded by 1590_._224_._peg_._1660 or 1590_._224_._peg_._983.
- ADP + D-fructose-6-phosphate <-> AMP + 2 H+ + D-fructose-1,6-bisphosphate in the cytosol. ADP:D-fructose-6-phosphate 1-phosphotransferase (EC 2.7.1.146), encoded by 1590_._224_._peg_._2544 or 1590_._224_._peg_._560.
- CTP + D-fructose-6-phosphate <-> H+ + CDP + D-fructose-1,6-bisphosphate in the cytosol. CTP:D-fructose-6-phosphate 1-phosphotransferase (EC 2.7.1.11), encoded by 1590_._224_._peg_._1660 or 1590_._224_._peg_._983.
- NAD + D-mannitol-1-phosphate <-> NADH + H+ + D-fructose-6-phosphate in the cytosol. D-Mannitol-1-phosphate:NAD+ 5-oxidoreductase (EC 1.1.1.17), encoded by 1590_._224_._peg_._2036 or 1590_._224_._peg_._2036.
- D-mannose-6-phosphate <-> D-fructose-6-phosphate in the cytosol. D-mannose-6-phosphate aldose-ketose-isomerase (EC 5.3.1.8), encoded by 1590_._224_._peg_._2657.
- D-glucose-6-phosphate <-> D-fructose-6-phosphate in the cytosol. D-glucose-6-phosphate aldose-ketose-isomerase (EC 5.3.1.9), encoded by 1590_._224_._peg_._2087.
- H2O + Maltoheptaose <-> D-Glucose + Maltohexaose in the cytosol. Maltodextrin glucosidase (maltoheptaose), encoded by 1590_._224_._peg_._1982 or 1590_._224_._peg_._1997 or 1590_._224_._peg_._2000.
- H2O + GA1 <-> Galactose + GA2 in the cytosol. Gal-beta1->3GalNAc-beta1->4Gal-beta1->4Glc-beta1->1'Cer galactohydrolase (EC 3.2.1.23), encoded by 1590_._224_._peg_._2526 or 1590_._224_._peg_._3104.
- ATP + Nucleoside phosphate <-> ADP + NDP in the cytosol. ATP:nucleoside-phosphate phosphotransferase (EC 2.7.4.4), encoded by 1590_._224_._peg_._1257.
- 24 ATP + 24 D-Alanine + Myristoyllipoteichoic acid (n=24), linked, unsubstituted -> 24 PPi + 24 AMP + 50 H+ + Myristoyllipoteichoic acid (n=24), linked, D-alanine substituted in the cytosol. myristoyl-lipoteichoic acid synthesis (n=24), unlinked, D-alanine substituted, encoded by 1590_._224_._peg_._65.
- L-Serine + Homocysteine <-> H2O + Cystathionine in the cytosol. L-Serine hydro-lyase (adding homocysteine) (EC 4.2.1.22), encoded by 1590_._224_._peg_._2047 or 1590_._224_._peg_._2047.
- CTP + 1,2-ditetradec-7-enoyl-sn-glycerol 3-phosphate <-> PPi + H+ + CDP-1,2-ditetradec-7-enoylglycerol in the cytosol. CDP-diacylglycerol synthetase (n-C14:1) (EC 2.7.7.41), encoded by 1590_._224_._peg_._95.
- NADH + H+ + Menaquinone 8 -> NAD + Menaquinol 8 in the cytosol. NADH dehydrogenase (menaquinone-8 & 0 protons) (EC 1.6.5.3), encoded by 1590_._224_._peg_._1090.
- NADH + H+ + 2-Demethylmenaquinone 8 -> NAD + 2-Demethylmenaquinol 8 in the cytosol. quinone reductase (EC 1.6.5.2, 1.6.5.3), encoded by 1590_._224_._peg_._1090.
- CMP-N-acetylneuraminate + GD1a <-> CMP + H+ + GT1b in the cytosol. rxn03185 (EC 2.4.99.8), encoded by 1590_._224_._peg_._1248.
- NAD + (R)-Mandelate <-> NADH + H+ + Benzoylformate in the cytosol. rxn02687 (EC 1.1.1.379, 1.2.1.-), encoded by 1590_._224_._peg_._805.
- ATP + Volemulose <-> ADP + Sedoheptulose 1-phosphate in the cytosol. ATP:sedoheptulose 1-phosphotransferase (EC 2.7.1.3), encoded by 1590_._224_._peg_._869.
- NADH + 2 H+ + Riboflavin <-> NAD + Reduced riboflavin in the cytosol. reduced-riboflavin:NAD+ oxidoreductase (EC 1.5.1.30, 1.5.1.41), encoded by 1590_._224_._peg_._1245.
- H+ + ALCTT -> CO2 + ACTN in the cytosol. 2-Acetolactate carboxy-lyase (EC 4.1.1.5), encoded by 1590_._224_._peg_._75.
- NAD + TTP <-> NADP + H+ + dTDP in the cytosol. NAD kinase (dTTP) (EC 2.7.1.23), encoded by 1590_._224_._peg_._242.
- H2O + gly-pro-L -> Glycine + L-Proline in the cytosol. methionyl aminopeptidase, encoded by 1590_._224_._peg_._2048 or 1590_._224_._peg_._1241.
- CTP + 1,2-diisotetradecanoyl-sn-glycerol 3-phosphate <-> PPi + H+ + CDP-1,2-diisotetradecanoylglycerol in the cytosol. isotetradecanoyl-phosphatidate cytidylyltransferase (EC 2.7.7.41), encoded by 1590_._224_._peg_._95.
- L-Lactate + Ubiquinone-8 -> Pyruvate + Ubiquinol-8 in the cytosol. lactate oxidation (EC 1.1.2.3), encoded by 1590_._224_._peg_._1053 or 1590_._224_._peg_._1873 or 1590_._224_._peg_._2627 or 1590_._224_._peg_._279 or 1590_._224_._peg_._470.
- TPP + ALCTT <-> Pyruvate + 2-Hydroxyethyl-ThPP in the cytosol. 2-Acetolactate pyruvate-lyase (carboxylating) (EC 2.2.1.6), encoded by 1590_._224_._peg_._1665.
- H2O + H+ + Biuret <-> CO2 + NH3 + Urea in the cytosol. Biuret amidohydrolase (EC 3.5.1.84), encoded by 1590_._224_._peg_._187 or 1590_._224_._peg_._3219.
- D-Ribose <-> D-Ribulose in the cytosol. D-ribose aldose-ketose-isomerase (EC 5.3.1.20), encoded by 1590_._224_._peg_._1296.
- 24 ATP + 24 D-Alanine + Isopentadecanoyllipoteichoic acid (n=24), linked, unsubstituted -> 24 PPi + 24 AMP + 48 H+ + Isopentadecanoyllipoteichoic acid (n=24), linked, D-alanine substituted in the cytosol. isopentadecanoyl-lipoteichoic acid synthesis (n=24), unlinked, D-alanine substituted, encoded by 1590_._224_._peg_._65.
- NADH + H+ + 14-methyl-trans-pentadec-2-enoyl-ACP -> NAD + 14-methyl-pentadecanoyl-ACP in the cytosol. 14-methyl-trans-pentadec-2-enoyl-ACP:NAD+ oxidoreductase (A-specific) (EC 1.3.1.0), encoded by 1590_._224_._peg_._1320.
- ATP + NH3 + Undecaprenyl-diphospho-N-acetylmuramoyl-(N-acetylglucosamine)-L-alanyl-D-glutamyl-L-lysyl-D-alanyl-D-alanine -> ADP + Phosphate + H+ + Undecaprenyl-diphospho-N-acetylmuramoyl-(N-acetylglucosamine)-L-alanyl-D-glutaminyl-L-lysyl-D-alanyl-D-alanine in the cytosol. Undecaprenyl-diphospho-N-acetylmuramoyl-(N-acetylglucosamine)- (EC 6.3.1.2), encoded by 1590_._224_._peg_._1229.
- NADH + H+ + 10-methyl-trans-undec-2-enoyl-ACP -> NAD + 10-methyl-undecanoyl-ACP in the cytosol. 10-methyl-trans-undec-2-enoyl-ACP:NAD+ oxidoreductase (A-specific) (EC 1.3.1.0), encoded by 1590_._224_._peg_._1320.
- Malonyl-acyl-carrierprotein- + 10-methyl-undecanoyl-ACP -> CO2 + ACP + 12-methyl-3-oxo-tridecanoyl-ACP in the cytosol. 10-methyl-undecanoyl-ACP:malonyl-[acyl-carrier-protein] C-acyltransferase (decarboxylating) (EC 2.3.1.0), encoded by (1590_._224_._peg_._1133 or 1590_._224_._peg_._1310) and 1590_._224_._peg_._1314.
- NADH + H+ + 6-methyl-trans-hept-2-enoyl-ACP -> NAD + 6-methyl-heptanoyl-ACP in the cytosol. 6-methyl-trans-hept-2-enoyl-ACP:NAD+ oxidoreductase (A-specific) (EC 1.3.1.0), encoded by 1590_._224_._peg_._1320.
- Malonyl-acyl-carrierprotein- + 6-methyl-heptanoyl-ACP -> CO2 + ACP + 8-methyl-3-oxo-nonanoyl-ACP in the cytosol. 6-methyl-heptanoyl-ACP:malonyl-[acyl-carrier-protein] C-acyltransferase (decarboxylating) (EC 2.3.1.0), encoded by (1590_._224_._peg_._1133 or 1590_._224_._peg_._1310) and 1590_._224_._peg_._1314.
- H+ + dATP + GMP <-> GDP + dADP in the cytosol. guanylate kinase (GMP:dATP), encoded by 1590_._224_._peg_._1257.
- NAD + 5beta-Cholestane-3alpha,7alpha,26-triol <-> NADH + H+ + 3alpha,7alpha-Dihydroxy-5beta-cholestan-26-al in the cytosol. rxn03282 (EC 1.1.1.1), encoded by 1590_._224_._peg_._1076 or 1590_._224_._peg_._1304 or 1590_._224_._peg_._1557 or 1590_._224_._peg_._1792 or 1590_._224_._peg_._565.
- H2O + Brachiose -> 2 D-Glucose in the cytosol. Isomaltose 6-alpha-D-glucanohydrolase (EC 3.2.1.10), encoded by 1590_._224_._peg_._1982 or 1590_._224_._peg_._1997 or 1590_._224_._peg_._2000.
- -> RNA transcription in the cytosol. RNA transcription, encoded by 1590_._224_._peg_._1275 and 1590_._224_._peg_._1621 and 1590_._224_._peg_._1653 and 1590_._224_._peg_._1654 and 1590_._224_._peg_._31 and 1590_._224_._peg_._585 and 1590_._224_._peg_._618 and 1590_._224_._peg_._619 and 1590_._224_._peg_._88.
- 2 PPi + 2 H+ + Dehydrosqualene -> 2 Farnesyldiphosphate in the cytosol. farnesyl-diphosphate:farnesyl-diphosphate farnesyltransferase (4,4'-diapophytoene forming) (EC 2.5.1.96), encoded by 1590_._224_._peg_._3355.
- H2O + N-Methylhexanamide <-> Methanamine + Hexanoate in the cytosol. N-Methylhexanamide amidohydrolase (EC 3.5.1.39), encoded by 1590_._224_._peg_._2587.
- CTP + 1,2-didodecanoyl-sn-glycerol 3-phosphate <-> PPi + H+ + CDP-1,2-didodecanoylglycerol in the cytosol. CDP-diacylglycerol synthetase (n-C12:0) (EC 2.7.7.41), encoded by 1590_._224_._peg_._95.
- alpha-D-Hexose 1-phosphate <-> alpha-D-Hexose 6-phosphate in the cytosol. alpha-D-Hexose 1-phosphate 1,6-phosphomutase (EC 5.4.2.2), encoded by 1590_._224_._peg_._2916 or 1590_._224_._peg_._612 or 1590_._224_._peg_._643.
- H2O + NAD + Aminoacetaldehyde -> NADH + Glycine + 2 H+ in the cytosol. aldehyde dehydrogenase (aminoacetaldehyde, NAD), encoded by 1590_._224_._peg_._626.
- 24 ATP + 24 D-Alanine + Isotetradecanoyllipoteichoic acid (n=24), linked, unsubstituted -> 24 PPi + 24 AMP + 48 H+ + Isotetradecanoyllipoteichoic acid (n=24), linked, D-alanine substituted in the cytosol. isotetradecanoyl-lipoteichoic acid synthesis (n=24), unlinked, D-alanine substituted, encoded by 1590_._224_._peg_._65.
- H2O + Ala-Leu -> L-Alanine + L-Leucine in the cytosol. aminopeptidase (EC 3.4.13.18), encoded by 1590_._224_._peg_._2048 or 1590_._224_._peg_._1241.
- NAD + Secondary alcohol <-> NADH + H+ + Ketone in the cytosol. Secondary_alcohol:NAD+ oxidoreductase (EC 1.1.1.1), encoded by 1590_._224_._peg_._1076 or 1590_._224_._peg_._1304 or 1590_._224_._peg_._1557 or 1590_._224_._peg_._1792 or 1590_._224_._peg_._565.
- 24 UDP-glucose + Myristoyllipoteichoic acid (n=24), linked, unsubstituted <-> 24 UDP + Myristoyllipoteichoic acid (n=24), linked, glucose substituted in the cytosol. myristoyl-lipoteichoic acid synthesis (n=24), linked, glucose substituted (EC 2.4.1.52), encoded by 1590_._224_._peg_._959 or 1590_._224_._peg_._965 or 1590_._224_._peg_._966 or 1590_._224_._peg_._967.
- -> Protein biosynthesis in the cytosol. Protein biosynthesis, encoded by (1590_._224_._peg_._1156 or 1590_._224_._peg_._1218) and (1590_._224_._peg_._1371 or 1590_._224_._peg_._908) and (1590_._224_._peg_._1659 or 1590_._224_._peg_._502) and 1590_._224_._peg_._100 and 1590_._224_._peg_._1150 and 1590_._224_._peg_._1151 and 1590_._224_._peg_._1161 and 1590_._224_._peg_._1162 and 1590_._224_._peg_._1207 and 1590_._224_._peg_._1208 and 1590_._224_._peg_._1238 and 1590_._224_._peg_._1240 and 1590_._224_._peg_._1261 and 1590_._224_._peg_._1269 and 1590_._224_._peg_._1280 and 1590_._224_._peg_._1284 and 1590_._224_._peg_._1502 and 1590_._224_._peg_._162 and 1590_._224_._peg_._1620 and 1590_._224_._peg_._1622 and 1590_._224_._peg_._1623 and 1590_._224_._peg_._1627 and 1590_._224_._peg_._1628 and 1590_._224_._peg_._1629 and 1590_._224_._peg_._163 and 1590_._224_._peg_._1630 and 1590_._224_._peg_._1631 and 1590_._224_._peg_._1632 and 1590_._224_._peg_._1633 and 1590_._224_._peg_._1634 and 1590_._224_._peg_._1635 and 1590_._224_._peg_._1636 and 1590_._224_._peg_._1637 and 1590_._224_._peg_._1638 and 1590_._224_._peg_._1639 and 1590_._224_._peg_._1640 and 1590_._224_._peg_._1641 and 1590_._224_._peg_._1642 and 1590_._224_._peg_._1643 and 1590_._224_._peg_._1644 and 1590_._224_._peg_._1645 and 1590_._224_._peg_._1646 and 1590_._224_._peg_._1650 and 1590_._224_._peg_._1651 and 1590_._224_._peg_._212 and 1590_._224_._peg_._2308 and 1590_._224_._peg_._235 and 1590_._224_._peg_._2415 and 1590_._224_._peg_._2417 and 1590_._224_._peg_._2418 and 1590_._224_._peg_._2568 and 1590_._224_._peg_._259 and 1590_._224_._peg_._260 and 1590_._224_._peg_._2604 and 1590_._224_._peg_._2612 and 1590_._224_._peg_._315 and 1590_._224_._peg_._316 and 1590_._224_._peg_._317 and 1590_._224_._peg_._33 and 1590_._224_._peg_._34 and 1590_._224_._peg_._41 and 1590_._224_._peg_._458 and 1590_._224_._peg_._463 and 1590_._224_._peg_._48 and 1590_._224_._peg_._49 and 1590_._224_._peg_._493 and 1590_._224_._peg_._524 and 1590_._224_._peg_._541 and 1590_._224_._peg_._586 and 1590_._224_._peg_._593 and 1590_._224_._peg_._595 and 1590_._224_._peg_._597 and 1590_._224_._peg_._971.
- H2O + NAD + Glyoxalate <-> NADH + 2 H+ + Oxalate in the cytosol. aldehyde dehydrogenase (glyoxylate, NAD), encoded by 1590_._224_._peg_._626.
- CTP + 1,2-dihexadec-9-enoyl-sn-glycerol 3-phosphate <-> PPi + H+ + CDP-1,2-dihexadec-9-enoylglycerol in the cytosol. CDP-diacylglycerol synthetase (n-C16:1) (EC 2.7.7.41), encoded by 1590_._224_._peg_._95.
- CTP + 1,2-dianteisopentadecanoyl-sn-glycerol 3-phosphate <-> PPi + H+ + CDP-1,2-dianteisopentadecanoylglycerol in the cytosol. anteisopentadecanoyl-phosphatidate cytidylyltransferase (EC 2.7.7.41), encoded by 1590_._224_._peg_._95.
- 24 ATP + 24 D-Alanine + Palmitoyllipoteichoic acid (n=24), linked, unsubstituted -> 24 PPi + 24 AMP + 48 H+ + Palmitoyllipoteichoic acid (n=24), linked, D-alanine substituted in the cytosol. palmitoyl-lipoteichoic acid synthesis (n=24), unlinked, D-alanine substituted, encoded by 1590_._224_._peg_._65.
- 24 ATP + 24 D-Alanine + Isohexadecanoyllipoteichoic acid (n=24), linked, unsubstituted -> 24 PPi + 24 AMP + 48 H+ + Isohexadecanoyllipoteichoic acid (n=24), linked, D-alanine substituted in the cytosol. isohexadecanoyl-lipoteichoic acid synthesis (n=24), unlinked, D-alanine substituted, encoded by 1590_._224_._peg_._65.
- 5 H2O + Dextrin -> 6 D-Glucose in the cytosol. Maltodextrin glucosidase (dextrin), encoded by 1590_._224_._peg_._1982 or 1590_._224_._peg_._1997 or 1590_._224_._peg_._2000.
- 24 UDP-glucose + Anteisopentadecanoyllipoteichoic acid (n=24), linked, unsubstituted <-> 24 UDP + Anteisopentadecanoyllipoteichoic acid (n=24), linked, glucose substituted in the cytosol. anteisopentadecanoyl-lipoteichoic acid synthesis (n=24), linked, glucose substituted (EC 2.4.1.52), encoded by 1590_._224_._peg_._959 or 1590_._224_._peg_._965 or 1590_._224_._peg_._966 or 1590_._224_._peg_._967.
- UDP-glucosamine <-> UDP-galactosamine in the cytosol. UDPglucosamine 4-epimerase (EC 5.1.3.16), encoded by 1590_._224_._peg_._143 or 1590_._224_._peg_._2726 or 1590_._224_._peg_._698.
- H2O + Arbutin-6P <-> D-glucose-6-phosphate + Quinol in the cytosol. Arbutin 6-phosphate glucohydrolase (EC 3.2.1.86), encoded by 1590_._224_._peg_._1741 or 1590_._224_._peg_._1817 or 1590_._224_._peg_._2711 or 1590_._224_._peg_._2779 or 1590_._224_._peg_._2991 or 1590_._224_._peg_._2992 or 1590_._224_._peg_._3155 or 1590_._224_._peg_._535.
- Phosphate + Trehalose 6-phosphate <-> D-glucose-6-phosphate + beta-D-Glucose 1-phosphate in the cytosol. trehalose 6-phosphate:phosphate b-D-glucosyltransferase (EC 2.4.1.216), encoded by 1590_._224_._peg_._2915 or 1590_._224_._peg_._613.
- H2O + Salicin-6P -> D-glucose-6-phosphate + Saligenin in the cytosol. 6-phospho-beta-glucosidase, encoded by 1590_._224_._peg_._1741 or 1590_._224_._peg_._1817 or 1590_._224_._peg_._2711 or 1590_._224_._peg_._2779 or 1590_._224_._peg_._2991 or 1590_._224_._peg_._2992 or 1590_._224_._peg_._3155 or 1590_._224_._peg_._535.
- Citrate <-> Acetate + Oxaloacetate in the cytosol. citrate oxaloacetate-lyase (forming acetate from the pro-S carboxymethyl group of citrate) (EC 4.1.3.6), encoded by 1590_._224_._peg_._285 or 1590_._224_._peg_._286 or 1590_._224_._peg_._284.
- ATP + Phycite <-> ADP + D-Erythritol 4-phosphate in the cytosol. ATP:erythritol 4-phosphotransferase (EC 2.7.1.27), encoded by 1590_._224_._peg_._1036 or 1590_._224_._peg_._2844.
- hexadecanoyl-acp + Malonyl-acyl-carrierprotein- -> CO2 + ACP + 3-Oxooctodecanoyl-ACP in the cytosol. 3-Oxooctodecanoyl-ACP:malonyl-[acyl-carrier-protein] C-acyltransferase (decarboxylating) (EC 2.3.1.0), encoded by (1590_._224_._peg_._1133 or 1590_._224_._peg_._1310) and 1590_._224_._peg_._1314.
- H2O + 5-Hydroxyisourate -> CO2 + H+ + (R)-Allantoin in the cytosol. rxn04132, no gene assigned.
- L-Lactate + Menaquinone 8 -> Pyruvate + Menaquinol 8 in the cytosol. L-Lactate dehydrogenase (menaquinone) (EC 1.1.2.3), encoded by 1590_._224_._peg_._1053 or 1590_._224_._peg_._1873 or 1590_._224_._peg_._2627 or 1590_._224_._peg_._279 or 1590_._224_._peg_._470.
- 24 ATP + 24 D-Alanine + Anteisopentadecanoyllipoteichoic acid (n=24), linked, unsubstituted -> 24 PPi + 24 AMP + 47 H+ + Anteisopentadecanoyllipoteichoic acid (n=24), linked, D-alanine substituted in the cytosol. anteisopentadecanoyl-lipoteichoic acid synthesis (n=24), unlinked, D-alanine substituted, encoded by 1590_._224_._peg_._65.
- H2O + Se-Adenosylselenohomocysteine <-> Adenosine + Selenohomocysteine in the cytosol. Se-Adenosylselenohomocysteine hydrolase (EC 3.3.1.1), encoded by 1590_._224_._peg_._1299.
- L-Serine + Selenohomocysteine <-> H2O + Selenocystathionine in the cytosol. L-Serine hydro-lyase (adding homocysteine) (EC 4.2.1.22), encoded by 1590_._224_._peg_._2047.
- ATP + Protein histidine <-> ADP + H+ + Protein N-pros-phosphohistidine in the cytosol. ATP:protein-L-histidine N(pi)-phosphotransferase (EC 2.7.13.1), encoded by 1590_._224_._peg_._1093 or 1590_._224_._peg_._2016 or 1590_._224_._peg_._2536.
- 24 UDP-glucose + Isotetradecanoyllipoteichoic acid (n=24), linked, unsubstituted <-> 24 UDP + Isotetradecanoyllipoteichoic acid (n=24), linked, glucose substituted in the cytosol. isotetradecanoyl-lipoteichoic acid synthesis (n=24), linked, glucose substituted (EC 2.4.1.52), encoded by 1590_._224_._peg_._959 or 1590_._224_._peg_._965 or 1590_._224_._peg_._966 or 1590_._224_._peg_._967.
- CTP + 1,2-dioctadec-11-enoyl-sn-glycerol 3-phosphate <-> PPi + H+ + CDP-1,2-dioctadec-11-enoylglycerol in the cytosol. CDP-diacylglycerol synthetase (n-C18:1) (EC 2.7.7.41), encoded by 1590_._224_._peg_._95.
- CMP-N-acetylneuraminate + GM2 <-> CMP + H+ + GD2 in the cytosol. rxn06750 (EC 2.4.99.8), encoded by 1590_._224_._peg_._1248.
- CTP + 1,2-dihexadecanoyl-sn-glycerol 3-phosphate <-> PPi + H+ + CDP-1,2-dihexadecanoylglycerol in the cytosol. CDP-diacylglycerol synthetase (n-C16:0) (EC 2.7.7.41), encoded by 1590_._224_._peg_._95.
- Isopentenyldiphosphate + pendp -> PPi + H+ + all-trans-Hexaprenyl diphosphate in the cytosol. PPTT (EC 2.5.1.-, 2.5.1.33), encoded by (1590_._224_._peg_._1619 or 1590_._224_._peg_._305) or 1590_._224_._peg_._1618.
- Isopentenyldiphosphate + all-trans-Hexaprenyl diphosphate -> PPi + H+ + all-trans-Heptaprenyl diphosphate in the cytosol. trans-hexaprenyltranstransferase (EC 2.5.1.-, 2.5.1.30), encoded by (1590_._224_._peg_._1619 or 1590_._224_._peg_._305) and 1590_._224_._peg_._1618.
- Isopentenyldiphosphate + all-trans-Heptaprenyl diphosphate -> PPi + H+ + Farnesylfarnesylgeraniol in the cytosol. rxn12008 (EC 2.5.1.-), no gene assigned.
- NADH + H+ + 4-methyl-trans-pent-2-enoyl-ACP -> NAD + 4-methyl-pentanoyl-ACP in the cytosol. 4-methyl-trans-pent-2-enoyl-ACP:NAD+ oxidoreductase (A-specific) (EC 1.3.1.0), encoded by 1590_._224_._peg_._1320.
- Malonyl-acyl-carrierprotein- + 4-methyl-pentanoyl-ACP -> CO2 + ACP + 6-methyl-3-oxo-heptanoyl-ACP in the cytosol. 4-methyl-pentanoyl-ACP:malonyl-[acyl-carrier-protein] C-acyltransferase (decarboxylating) (EC 2.3.1.0), encoded by (1590_._224_._peg_._1133 or 1590_._224_._peg_._1310) and 1590_._224_._peg_._1314.
- NADH + H+ + 12-methyl-trans-tridec-2-enoyl-ACP -> NAD + 12-methyl-tridecanoyl-ACP in the cytosol. 12-methyl-trans-tridec-2-enoyl-ACP:NAD+ oxidoreductase (A-specific) (EC 1.3.1.0), encoded by 1590_._224_._peg_._1320.
- Malonyl-acyl-carrierprotein- + 12-methyl-tridecanoyl-ACP -> CO2 + ACP + 14-methyl-3-oxo-pentadecanoyl-ACP in the cytosol. 12-methyl-tridecanoyl-ACP:malonyl-[acyl-carrier-protein] C-acyltransferase (decarboxylating) (EC 2.3.1.0), encoded by (1590_._224_._peg_._1133 or 1590_._224_._peg_._1310) and 1590_._224_._peg_._1314.
- Protein serine <-> [Protein]-D-serine in the cytosol. [Protein]-L-serine epimerase (EC 5.1.1.16), encoded by 1590_._224_._peg_._2560.
- ADP + ribose-5-phosphate <-> Phosphate + ADPribose in the cytosol. ADP:D-ribose-5-phosphate adenylyltransferase (EC 2.7.7.35), encoded by 1590_._224_._peg_._1875 or 1590_._224_._peg_._2057.
- CMP-N-acetylneuraminate + alpha-N-Acetylneuraminyl-2,3-beta-D-galactosyl-R <-> CMP + H+ + alpha-N-Acetylneuraminyl-2,8-alpha-N-acetylneuraminyl-2,3-beta-D- galactosyl-R in the cytosol. CMP-N-acetylneuraminate:alpha-N-acetylneuraminyl-2,3-beta-D-galactoside alpha-2,8-N-acetylneuraminyltransferase (EC 2.4.99.8), encoded by 1590_._224_._peg_._1248.
- 24 UDP-glucose + Isohexadecanoyllipoteichoic acid (n=24), linked, unsubstituted <-> 24 UDP + Isohexadecanoyllipoteichoic acid (n=24), linked, glucose substituted in the cytosol. isohexadecanoyl-lipoteichoic acid synthesis (n=24), linked, glucose substituted (EC 2.4.1.52), encoded by 1590_._224_._peg_._959 or 1590_._224_._peg_._965 or 1590_._224_._peg_._966 or 1590_._224_._peg_._967.
- 3-Lysolecithin <-> 2-Lysolecithin in the cytosol. Lysolecithin 2,3-acylmutase (EC 5.4.1.1), encoded by 1590_._224_._peg_._2856.
- ADP + beta-L-Aldose 1-phosphate <-> Phosphate + H+ + ADP-aldose in the cytosol. ADP:alpha-D-aldose-1-phosphate adenylyltransferase (EC 2.7.7.36), encoded by 1590_._224_._peg_._2300.
- CTP + 1,2-diisopentadecanoyl-sn-glycerol 3-phosphate <-> PPi + H+ + CDP-1,2-diisopentadecanoylglycerol in the cytosol. isopentadecanoyl-phosphatidate cytidylyltransferase (EC 2.7.7.41), encoded by 1590_._224_._peg_._95.
- NAD + Dihydrolipoamide <-> NADH + H+ + Lipoamide in the cytosol. Dihydrolipoamide:NAD+ oxidoreductase (EC 1.8.1.4), encoded by 1590_._224_._peg_._183.
- 2-Oxoglutarate + H+ + Lipoamide <-> CO2 + S-Succinyldihydrolipoamide in the cytosol. 2-oxoglutarate:[dihydrolipoyllysine-residue succinyltransferase]-lipoyllysine 2-oxidoreductase (decarboxylating, acceptor-succinylating) (EC 1.2.4.2), encoded by 1590_._224_._peg_._2238.
- H2O + cellobiose 6-phoshate -> D-Glucose + D-glucose-6-phosphate in the cytosol. 6-phospho-beta-D-glucosyl-(1->4)-D-glucose 6-phosphoglucohydrolase (EC 3.2.1.86), encoded by (1590_._224_._peg_._1741 or 1590_._224_._peg_._1817 or 1590_._224_._peg_._2711 or 1590_._224_._peg_._2779 or 1590_._224_._peg_._2991 or 1590_._224_._peg_._2992 or 1590_._224_._peg_._3155 or 1590_._224_._peg_._535) or (1590_._224_._peg_._1741 or 1590_._224_._peg_._1817 or 1590_._224_._peg_._2711 or 1590_._224_._peg_._2779 or 1590_._224_._peg_._2991 or 1590_._224_._peg_._2992 or 1590_._224_._peg_._3155 or 1590_._224_._peg_._535).
- NADH + H+ + 8-methyl-trans-non-2-enoyl-ACP -> NAD + 8-methyl-nonanoyl-ACP in the cytosol. 8-methyl-trans-non-2-enoyl-ACP:NAD+ oxidoreductase (A-specific) (EC 1.3.1.0), encoded by 1590_._224_._peg_._1320.
- Malonyl-acyl-carrierprotein- + 8-methyl-nonanoyl-ACP -> CO2 + ACP + 10-methyl-3-oxo-undecanoyl-ACP in the cytosol. 8-methyl-nonanoyl-ACP:malonyl-[acyl-carrier-protein] C-acyltransferase (decarboxylating) (EC 2.3.1.0), encoded by (1590_._224_._peg_._1133 or 1590_._224_._peg_._1310) and 1590_._224_._peg_._1314.
- ATP + NH3 + Undecaprenyl-diphospho-N-acetylmuramoyl--N-acetylglucosamine-L-ala-D-glu-meso-2-6-diaminopimeloyl-D-ala-D-ala -> ADP + Phosphate + H+ + Undecaprenyl-diphospho-N-acetylmuramoyl-(N-acetylglucosamine)-L-alanyl-D-glutaminyl-meso-2,6-diaminopimeloyl-D-alanyl-D-alanine in the cytosol. Undecaprenyl-diphospho-N-acetylmuramoyl-(N-acetylglucosamine)- (EC 6.3.1.2), encoded by 1590_._224_._peg_._1229.
- 45 CDPglycerol + N-Acetyl-beta-D-mannosaminyl-1,4-N-acetyl-D- glucosaminyldiphosphoundecaprenol <-> 45 CMP + 45 H+ + Prenol-45n teichoic acid in the cytosol. CDP-glycerol:poly(glycerophosphate) glycerophosphotransferase (EC 2.7.8.12), encoded by 1590_._224_._peg_._2059.
- 45 UDP-glucose + Prenol-45n teichoic acid <-> 45 UDP + Prenol-45n teichoic acid-glucose substituted in the cytosol. Poly(glycerol-phosphate) alpha-glucosyltransferase (EC 2.4.1.52), encoded by 1590_._224_._peg_._959 or 1590_._224_._peg_._965 or 1590_._224_._peg_._966 or 1590_._224_._peg_._967.
- 45 ATP + 45 D-Alanine + Prenol-45n teichoic acid -> 45 PPi + 45 AMP + 90 H+ + Prenol-45n teichoic acid-alanine substituted in the cytosol. D-alanine-poly(phosphoribitol) ligase (EC 6.1.1.13), encoded by 1590_._224_._peg_._65 and 1590_._224_._peg_._67 and 1590_._224_._peg_._68.
- AMP + Triphosphate <-> ADP + PPi in the cytosol. adenylate kinase (Inorganic triphosphate), encoded by 1590_._224_._peg_._1625.
- H2O + 5-Hydroxyisourate -> CO2 + H+ + Allantoin in the cytosol. rxn04133, no gene assigned.
- H2O + Acetamide -> NH3 + Acetate in the cytosol. Acetamide amidohydrolase (EC 3.5.1.4), encoded by 1590_._224_._peg_._542.
- H2O2 + trdrd -> 2 H2O + trdox in the cytosol. hydrogen peroxide reductase (thioredoxin) (EC 1.11.1.-), encoded by Thioredoxin or Thioredoxin or Thioredoxin.
- NADH + H+ + trans-Octodec-2-enoyl-ACP -> NAD + Octodecanoyl-ACP in the cytosol. trans-Octodec-2-enoyl-ACP:NAD+ oxidoreductase (A-specific) (EC 1.3.1.0), encoded by 1590_._224_._peg_._1320.
- CMP-N-acetylneuraminate + GM1 <-> CMP + H+ + GD1b in the cytosol. rxn06759 (EC 2.4.99.8), encoded by 1590_._224_._peg_._1248.
- CTP + 1,2-ditetradecanoyl-sn-glycerol 3-phosphate <-> PPi + H+ + CDP-1,2-ditetradecanoylglycerol in the cytosol. CDP-diacylglycerol synthetase (n-C14:0) (EC 2.7.7.41), encoded by 1590_._224_._peg_._95.
- 2-Dehydropantoate <-> Formaldehyde + 3-Methyl-2-oxobutanoate in the cytosol. 2-dehydropantoate formaldehyde-lyase (3-methyl-2-oxobutanoate-forming) (EC 2.1.2.11, 4.1.2.12), encoded by 1590_._224_._peg_._3043.
- NAD + Formaldehyde + Mycothiol <-> NADH + H+ + S-Formylmycothiol in the cytosol. formaldehyde:NAD+ oxidoreductase (mycothiol-formylating) (EC 1.2.1.-, 1.2.1.66), encoded by 1590_._224_._peg_._805.
- H2O + Aryl dialkyl phosphate <-> H+ + Phenol + Dialkyl phosphate in the cytosol. rxn11584 (EC 3.1.8.1), encoded by 1590_._224_._peg_._696.
- H+ + ocdca + Glycerophosphoglycerol -> H2O + 1-Acyl-sn-glycero-3-phosphoglycerol octadecanoyl in the cytosol. Lysophospholipase L1 (2-acylglycerophosphoglycerol, n-C18:0) (periplasm) (EC 3.1.1.5), no gene assigned.
- H+ + ocdca + 1-Acyl-sn-glycero-3-phosphoglycerol octadecanoyl -> H2O + Phosphatidylglycerol dioctadecanoyl in the cytosol. Phospholipase A2 (phosphatidylglycerol, n-C18:0) (periplasm) (EC 3.1.1.4), no gene assigned.
- 2 Phosphatidylglycerol dioctadecanoyl -> Glycerol + Stearoylcardiolipin (B. subtilis) in the cytosol. stearoyl-cardiolipin synthase, no gene assigned.
- O2 + 2-Octaprenyl-6-methoxyphenol -> H2O + 2-Octaprenyl-6-methoxy-1,4-benzoquinone in the cytosol. 2-octaprenyl-6-methoxyphenol hydroxylase, no gene assigned.
- H2O + 30 UDP-glucose + 30 UDP-N-acetyl-D-galactosamine -> 30 UDP + 30 H+ + 30 UMP + tcam in the cytosol. TECA4S, no gene assigned.
- H2O + NAD + Squalene 2,3-oxide -> NADH + O2 + H+ + Supraene in the cytosol. Squalene epoxidase, endoplasmic reticular (NAD), no gene assigned.
- H2O + Adenosine 3-5-bisphosphate -> Phosphate + AMP in the cytosol. Adenosine 3',5'-bisphosphate 3'-phosphohydrolase (EC 3.1.3.7), no gene assigned.
- O2 + 2 2-Octaprenylphenol -> 2 2-Octaprenyl-6-hydroxyphenol in the cytosol. 2-octaprenylphenol hydroxylase, no gene assigned.
- H+ + Glycerophosphoethanolamine + ocdca -> H2O + 2-Acyl-sn-glycero-3-phosphoethanolamine (n-C18:0) in the cytosol. Lysophospholipase L2 (2-acylglycerophosphoethanolamine, n-C18:0) (EC 3.1.1.5), no gene assigned.
- H+ + ocdca + 2-Acyl-sn-glycero-3-phosphoethanolamine (n-C18:0) -> H2O + phosphatidylethanolamine dioctadecanoyl in the cytosol. Phospholipase A1 (phosphatidylethanolamine, n-C18:0) (periplasm) (EC 3.1.1.32), no gene assigned.
- S-Adenosyl-L-methionine + Tetrahydropteroyltri-L-glutamate -> S-Adenosyl-homocysteine + H+ + 5-Methyltetrahydropteroyltri-L-glutamate in the cytosol. Methyltransferase (EC 2.1.1.-), encoded by 1590_._224_._peg_._2297 or 1590_._224_._peg_._429.
- S-Adenosyl-L-methionine + Phospholipid olefinic fatty acid <-> S-Adenosyl-homocysteine + H+ + Phospholipid methylene fatty acid in the cytosol. S-Adenosyl-L-methionine:unsaturated-phospholipid methyltransferase (methenylating) (EC 2.1.1.16), encoded by 1590_._224_._peg_._1464.
- S-Adenosyl-homocysteine + H+ + Menaquinone 7 -> S-Adenosyl-L-methionine + 2dmmq7 in the cytosol. S-adenosylmethione:2-demthylmenaquinone methyltransferase (menaquinone 7), no gene assigned.
- NADH + CO2 + PPi + H+ + 2dmmq7 -> NAD + 1-4-Dihydroxy-2-naphthoate + all-trans-Heptaprenyl diphosphate in the cytosol. 1,4-dihydroxy-2-naphthoate octaprenyltransferase, no gene assigned.
- ADP + Glucose-1-phosphate <-> Phosphate + ADPglucose in the cytosol. ADP:alpha-D-aldose-1-phosphate adenylyltransferase (EC 2.7.7.36), encoded by 1590_._224_._peg_._2300.
- ADPglucose + glycogen(n-1) <-> ADP + Glycogen in the cytosol. glycogen synthase (ADPGlc) (EC 2.4.1.21), encoded by 1590_._224_._peg_._2216 or 1590_._224_._peg_._607.
- Phosphate + Glycogen <-> Glucose-1-phosphate + glycogen(n-1) in the cytosol. 1,4-alpha-glucan-branching enzyme, encoded by 1590_._224_._peg_._2217 or 1590_._224_._peg_._608.
- ATP + H2CO3 + Holo-[carboxylase] <-> ADP + Phosphate + H+ + Carboxybiotin-carboxyl-carrier protein in the cytosol. biotin-carboxyl-carrier-protein:carbon-dioxide ligase (ADP-forming) (EC 6.3.4.14), encoded by (1590_._224_._peg_._1068 or 1590_._224_._peg_._2824) and (1590_._224_._peg_._1135 or 1590_._224_._peg_._1317).
- Acetyl-CoA + Carboxybiotin-carboxyl-carrier protein -> Malonyl-CoA + Holo-[carboxylase] in the cytosol. Acetyl-CoA:carbon-dioxide ligase (ADP-forming) (EC 6.4.1.2), encoded by (1590_._224_._peg_._1136 or 1590_._224_._peg_._1318) and (1590_._224_._peg_._1137 or 1590_._224_._peg_._1319).